Pathway: Folate transport and metabolism - Chlamydia trachomatis L2b/CV204
KEGG pathway ctrv04981
Organism: Chlamydia trachomatis L2b/CV204 (Prokaryotes > Bacteria > Chlamydiota > Chlamydia)
Genes are placed on KEGG's reference pathway by orthology. The organism may not use every step.
Class: Organismal Systems > Digestive system

Genes
  L2BCV204_00681: 5-formyltetrahydrofolate cyclo-ligase family protein [K01934; EC 6.3.3.2]
  L2BCV204_00642: dihydrofolate reductase [K00287; EC 1.5.1.3]
  L2BCV204_00450: serine hydroxymethyltransferase [K00600; EC 2.1.2.1]
